Exopolysaccharide biosynthesis - Ruegeria sp. AD91A
KEGG pathway rua00543
Organism: Ruegeria sp. AD91A (Prokaryotes > Bacteria > Alphaproteobacteria > Ruegeria)
Genes are placed on KEGG's reference pathway by orthology. The organism may not use every step.
Class: Metabolism > Glycan biosynthesis and metabolism

[Genes]
* cysE (D1823_03495): serine O-acetyltransferase [K00640; EC 2.3.1.30]
